Pathway: Metabolic pathways - Janibacter indicus (part 5 of 7)
KEGG pathway jte01100
Organism: Janibacter indicus (Prokaryotes > Bacteria > Actinomycetota > Janibacter)
Projected from a reference pathway through KEGG orthologs, so not all of it need apply to this organism.

## Further reactions
* 3-Ketopimeloyl-[acp] methyl ester <=> 3-Hydroxypimeloyl-[acp] methyl ester. 3-Ketopimeloyl-[acp] methyl ester + NADPH + H+ <=> 3-Hydroxypimeloyl-[acp] methyl ester + NADP+ (R10120, EC 1.1.1.100). Catalysed by 3-oxoacyl-[acyl-carrier protein] reductase: ASJ30_02585, fabG, ASJ30_09675, ASJ30_12720, ASJ30_14615.
* 2-Methoxy-6-all-trans-polyprenyl-1,4-benzoquinol <=> 5-Methoxy-2-methyl-3-(all-trans-polyprenyl)benzene-1,4-diol. S-Adenosyl-L-methionine + 2-Methoxy-6-all-trans-polyprenyl-1,4-benzoquinol <=> S-Adenosyl-L-homocysteine + 5-Methoxy-2-methyl-3-(all-trans-polyprenyl)benzene-1,4-diol (R09737, EC 2.1.1.201). Catalysed by demethylmenaquinone methyltransferase / 2-methoxy-6-polyprenyl-1,4-benzoquinol methylase: ASJ30_02295.
* trans-Cinnamate <=> cis-3-(3-Carboxyethenyl)-3,5-cyclohexadiene-1,2-diol. trans-Cinnamate + Oxygen + NADH + H+ <=> cis-3-(3-Carboxyethenyl)-3,5-cyclohexadiene-1,2-diol + NAD+ (R06783, EC 1.14.12.19). Catalysed by 3-phenylpropionate/trans-cinnamate dioxygenase ferredoxin reductase component: ASJ30_16020; 3-phenylpropionate/trans-cinnamate dioxygenase ferredoxin component: ASJ30_08220.
* 2-(1,2-Epoxy-1,2-dihydrophenyl)acetyl-CoA <=> 2-Oxepin-2(3H)-ylideneacetyl-CoA (R09837, EC 5.3.3.18). Catalysed by 2-(1,2-epoxy-1,2-dihydrophenyl)acetyl-CoA isomerase: ASJ30_00590, ASJ30_01435, ASJ30_02530.
* 3-Oxo-5,6-dehydrosuberyl-CoA <=> 5-Carboxy-2-pentenoyl-CoA. 3-Oxo-5,6-dehydrosuberyl-CoA + CoA <=> 5-Carboxy-2-pentenoyl-CoA + Acetyl-CoA (R09839, EC 2.3.1.223). Catalysed by 2-(1,2-epoxy-1,2-dihydrophenyl)acetyl-CoA isomerase: ASJ30_00590, ASJ30_01435, ASJ30_02530.
* 5-Carboxy-2-pentenoyl-CoA <=> (3S)-3-Hydroxyadipyl-CoA. 5-Carboxy-2-pentenoyl-CoA + H2O <=> (3S)-3-Hydroxyadipyl-CoA (R06942, EC 4.2.1.17). Catalysed by enoyl-CoA hydratase: ASJ30_04425, ASJ30_13260; 3-hydroxyacyl-CoA dehydrogenase / enoyl-CoA hydratase / 3-hydroxybutyryl-CoA epimerase: ASJ30_00315.
* (3S)-3-Hydroxyadipyl-CoA <=> 3-Oxoadipyl-CoA. (3S)-3-Hydroxyadipyl-CoA + NAD+ <=> 3-Oxoadipyl-CoA + NADH + H+ (R06941, EC 1.1.1.157, 1.1.1.35). Catalysed by 3-hydroxybutyryl-CoA dehydrogenase: ASJ30_04315, ASJ30_11265; 3-hydroxyacyl-CoA dehydrogenase / enoyl-CoA hydratase / 3-hydroxybutyryl-CoA epimerase: ASJ30_00315.
* 3-Oxoadipyl-CoA <=> Succinyl-CoA. Succinyl-CoA + Acetyl-CoA <=> CoA + 3-Oxoadipyl-CoA (R00829, EC 2.3.1.16). Catalysed by acetyl-CoA acyltransferase: ASJ30_02615, ASJ30_06945, ASJ30_13460.
* (Z)-But-2-ene-1,2,3-tricarboxylate <=> (2S,3R)-3-Hydroxybutane-1,2,3-tricarboxylate. (2S,3R)-3-Hydroxybutane-1,2,3-tricarboxylate <=> (Z)-But-2-ene-1,2,3-tricarboxylate + H2O (R04425, EC 4.2.1.99). Catalysed by aconitate hydratase A / 2-methylisocitrate dehydratase: acnA.
* Pyruvate <=> L-Alanine. L-Alanine + 2-Oxoglutarate <=> Pyruvate + L-Glutamate (R00258, EC 2.6.1.2). Catalysed by alanine-synthesizing transaminase: ASJ30_13710.
* (6Z,9Z,12Z,15Z,18Z,21Z)-Tetracosahexaenoyl-CoA => (2E,6Z,9Z,12Z,15Z,18Z,21Z)-Tetracosaheptaenoyl-CoA. (6Z,9Z,12Z,15Z,18Z,21Z)-Tetracosahexaenoyl-CoA + Oxygen <=> (2E,6Z,9Z,12Z,15Z,18Z,21Z)-Tetracosaheptaenoyl-CoA + Hydrogen peroxide (R07934, EC 1.3.3.6). Catalysed by acyl-CoA oxidase: ASJ30_07145.
* (6Z,9Z,12Z,15Z,18Z)-Tetracosapentaenoyl-CoA => (2E,6Z,9Z,12Z,15Z,18Z)-Tetracosahexaenoyl-CoA. (6Z,9Z,12Z,15Z,18Z)-Tetracosapentaenoyl-CoA + Oxygen <=> (2E,6Z,9Z,12Z,15Z,18Z)-Tetracosahexaenoyl-CoA + Hydrogen peroxide (R07950, EC 1.3.3.6). Catalysed by acyl-CoA oxidase: ASJ30_07145.
* Anthraniloyl-CoA <=> 2-Methylquinolin-4-ol. Anthraniloyl-CoA + 2 Malonyl-CoA <=> 2-Methylquinolin-4-ol + 3 CO2 + 3 CoA (R12049, EC 2.3.1.-). Catalysed by acyl carrier protein: ASJ30_09325.
* Indoleglycerol phosphate <=> Indole. Indoleglycerol phosphate <=> Indole + D-Glyceraldehyde 3-phosphate (R02340, EC 4.2.1.20). Catalysed by tryptophan synthase alpha chain: ASJ30_08575; tryptophan synthase beta chain: ASJ30_08580.
* Acetate <=> Acetyl-CoA. ATP + Acetate + CoA <=> AMP + Diphosphate + Acetyl-CoA (R00235, EC 6.2.1.1). Catalysed by acetyl-CoA synthetase: ASJ30_13110.
* 2-Aminomuconate semialdehyde <=> 2-Aminomuconate. 2-Aminomuconate semialdehyde + NAD+ + H2O <=> 2-Aminomuconate + H+ + NADH (R03889, EC 1.2.1.32). Catalysed by aminomuconate-semialdehyde/2-hydroxymuconate-6-semialdehyde dehydrogenase: ASJ30_00120.
* 2-Oxo-3-hydroxy-4-phosphobutanoate <=> O-Phospho-4-hydroxy-L-threonine. O-Phospho-4-hydroxy-L-threonine + 2-Oxoglutarate <=> 2-Oxo-3-hydroxy-4-phosphobutanoate + L-Glutamate (R05085, EC 2.6.1.52). Catalysed by phosphoserine aminotransferase: ASJ30_01975.
* Pyridoxine phosphate <=> Pyridoxal phosphate. Pyridoxine phosphate + Oxygen <=> Hydrogen peroxide + Pyridoxal phosphate (R00278, EC 1.4.3.5). Catalysed by pyridoxamine 5'-phosphate oxidase: ASJ30_02000.
* Thiamin monophosphate <=> Thiamine. Thiamin monophosphate + H2O <=> Thiamine + Orthophosphate (R02135, EC 3.1.3.100). Catalysed by ribosome biogenesis GTPase / thiamine phosphate phosphatase: ASJ30_03870.
* 7,8-Diaminononanoate <=> Dethiobiotin. ATP + 7,8-Diaminononanoate + CO2 <=> ADP + Orthophosphate + Dethiobiotin (R03182, EC 6.3.3.3). Catalysed by dethiobiotin synthetase: ASJ30_14190.
* Dethiobiotin <=> Biotin. Dethiobiotin + Sulfur donor + 2 S-Adenosyl-L-methionine + 2 e- + 2 H+ <=> Biotin + 2 L-Methionine + 2 5'-Deoxyadenosine (R01078, EC 2.8.1.6). Catalysed by biotin synthase: ASJ30_13075.
* Maleic acid <=> Fumarate (R01087, EC 5.2.1.1). Catalysed by maleate isomerase: ASJ30_15250.
* L-Threonine <=> 2-Oxobutanoate. L-Threonine <=> 2-Oxobutanoate + Ammonia (R00996, EC 4.3.1.19). Catalysed by threonine dehydratase: ASJ30_14265, ASJ30_15310.
* S-Adenosyl-L-homocysteine <=> S-Ribosyl-L-homocysteine. S-Adenosyl-L-homocysteine + H2O <=> S-Ribosyl-L-homocysteine + Adenine (R00194, EC 3.2.2.9). Catalysed by adenosylhomocysteine nucleosidase: ASJ30_15015.
* Ammonia <=> L-Glutamine. ATP + L-Glutamate + Ammonia <=> ADP + Orthophosphate + L-Glutamine (R00253, EC 6.3.1.2). Catalysed by glutamine synthetase: ASJ30_06340, ASJ30_09090.
* Very-long-chain acyl-CoA <=> Very-long-chain alpha-carboxyacyl-CoA. ATP + Very-long-chain acyl-CoA + HCO3- <=> ADP + Orthophosphate + Very-long-chain alpha-carboxyacyl-CoA (R13256, EC 6.4.1.-). Catalysed by acetyl-CoA/propionyl-CoA/long-chain acyl-CoA carboxylase, biotin carboxylase, biotin carboxyl carrier protein: ASJ30_11460; propionyl-CoA/long-chain acyl-CoA carboxylase carboxyl transferase subunit: ASJ30_11320.
* (2R)-3-Sulfolactate <=> 3-Sulfopyruvate. (2R)-3-Sulfolactate + NAD+ <=> 3-Sulfopyruvate + NADH + H+ (R07136, EC 1.1.1.37). Catalysed by malate dehydrogenase: ASJ30_11695.
* Sedoheptulose 7-phosphate <=> D-glycero-beta-D-manno-Heptose 7-phosphate (R05645, EC 5.3.1.28). Catalysed by D-sedoheptulose 7-phosphate isomerase: ASJ30_08435.
* D-glycero-beta-D-manno-Heptose 1,7-bisphosphate <=> D-glycero-beta-D-manno-Heptose 1-phosphate. D-glycero-beta-D-manno-Heptose 1,7-bisphosphate + H2O <=> D-glycero-beta-D-manno-Heptose 1-phosphate + Orthophosphate (R05647, EC 3.1.3.82). Catalysed by D-glycero-D-manno-heptose 1,7-bisphosphate phosphatase: ASJ30_08430.
* Propanoyl-CoA <=> Propenoyl-CoA. Propanoyl-CoA + Oxygen <=> Propenoyl-CoA + Hydrogen peroxide (R12356, EC 1.3.3.6). Catalysed by acyl-CoA oxidase: ASJ30_07145.
* 3-Oxopropanoate <=> Acetyl-CoA. 3-Oxopropanoate + CoA + NAD+ <=> Acetyl-CoA + CO2 + NADH + H+ (R00705, EC 1.2.1.18, 1.2.1.27). Catalysed by malonate-semialdehyde dehydrogenase (acetylating) / methylmalonate-semialdehyde dehydrogenase: ASJ30_16040.
* 3-Oxopropanoate <=> Acetyl-CoA. 3-Oxopropanoate + CoA + NADP+ <=> Acetyl-CoA + CO2 + NADPH + H+ (R00706, EC 1.2.1.18). Catalysed by malonate-semialdehyde dehydrogenase (acetylating) / methylmalonate-semialdehyde dehydrogenase: ASJ30_16040.
* O-Phospho-L-homoserine <=> L-Threonine. O-Phospho-L-homoserine + H2O <=> L-Threonine + Orthophosphate (R01466, EC 4.2.3.1). Catalysed by threonine synthase: ASJ30_04170.
* Acetoacetate <=> (R)-3-Hydroxybutanoate. (R)-3-Hydroxybutanoate + NAD+ <=> Acetoacetate + NADH + H+ (R01361, EC 1.1.1.30). Catalysed by 3-hydroxybutyrate dehydrogenase: ASJ30_06890.
* L-Serine <=> Pyruvate. L-Serine <=> Pyruvate + Ammonia (R00220, EC 4.3.1.17, 4.3.1.19). Catalysed by L-serine dehydratase: ASJ30_05695; threonine dehydratase: ASJ30_14265, ASJ30_15310.
* 8-Amino-7-(carboxyamino)nonanoate <=> Dethiobiotin. 8-Amino-7-(carboxyamino)nonanoate + ATP <=> Dethiobiotin + ADP + Orthophosphate (R12934, EC 6.3.3.3). Catalysed by dethiobiotin synthetase: ASJ30_14190.
* L-Glutamate + L-Cysteine <=> gamma-L-Glutamyl-L-cysteine. ATP + L-Glutamate + L-Cysteine <=> ADP + Orthophosphate + gamma-L-Glutamyl-L-cysteine (R00894, EC 6.3.2.2). Catalysed by glutamate---cysteine ligase / carboxylate-amine ligase: ASJ30_03020.
* L-Histidine <=> Hercynine. L-Histidine + 3 S-Adenosyl-L-methionine + H+ <=> Hercynine + 3 S-Adenosyl-L-homocysteine (R01169, EC 2.1.1.44). Catalysed by L-histidine Nalpha-methyltransferase: ASJ30_00890.
* UDP-N-acetyl-alpha-D-glucosamine <=> UDP-N-acetyl-2-amino-2-deoxy-D-glucuronate. UDP-N-acetyl-alpha-D-glucosamine + 2 NAD+ + H2O <=> UDP-N-acetyl-2-amino-2-deoxy-D-glucuronate + 2 NADH + 2 H+ (R00421, EC 1.1.1.136). Catalysed by UDP-N-acetyl-D-glucosamine dehydrogenase: ASJ30_01175.
* Decaprenol phosphate + UDP-N-acetyl-D-glucosamine <=> GlcNAc-pyrophosphoryldecaprenol. UDP-N-acetyl-D-glucosamine + Decaprenol phosphate <=> UMP + GlcNAc-pyrophosphoryldecaprenol (R12075, EC 2.7.8.35). Catalysed by UDP-GlcNAc:undecaprenyl-phosphate/decaprenyl-phosphate GlcNAc-1-phosphate transferase: ASJ30_04215.
* 1D-myo-Inositol 3-phosphate <=> myo-Inositol. 1D-myo-Inositol 3-phosphate + H2O <=> myo-Inositol + Orthophosphate (R01187, EC 3.1.3.25). Catalysed by myo-inositol-1(or 4)-monophosphatase: ASJ30_06820, ASJ30_10475.
* Agmatine <=> Putrescine. Agmatine + H2O <=> Putrescine + Urea (R01157, EC 3.5.3.11). Catalysed by agmatinase: ASJ30_14495.
* N-Acetylputrescine <=> N4-Acetylaminobutanal. N-Acetylputrescine + H2O + Oxygen <=> N4-Acetylaminobutanal + Ammonia + Hydrogen peroxide (R04025, EC 1.4.3.4). Catalysed by monoamine oxidase: ASJ30_09370.
* UDP-alpha-D-galactose <=> UDP-glucose. UDP-glucose <=> UDP-alpha-D-galactose (R00291, EC 5.1.3.2). Catalysed by UDP-glucose 4-epimerase: ASJ30_03910, ASJ30_12480.
* 2-Oxo-2,3-dihydrofuran-5-acetate <=> 3-Oxoadipate. 2-Oxo-2,3-dihydrofuran-5-acetate + H2O <=> 3-Oxoadipate (R02991, EC 3.1.1.24). Catalysed by 3-oxoadipate enol-lactonase: ASJ30_03215.
* 1-Acyl-sn-glycerol 3-phosphate <=> Phosphatidate. Phosphatidate + CoA <=> 1-Acyl-sn-glycerol 3-phosphate + Acyl-CoA (R02241, EC 2.3.1.51). Catalysed by 1-acyl-sn-glycerol-3-phosphate acyltransferase: ASJ30_11880, ASJ30_12885.
* 1,2-Diacyl-sn-glycerol <=> Triacylglycerol. Triacylglycerol + CoA <=> 1,2-Diacyl-sn-glycerol + Acyl-CoA (R02251, EC 2.3.1.20). Catalysed by wax synthase / diacylglycerol O-acyltransferase: ASJ30_11040.
* (S)-1-Pyrroline-5-carboxylate <=> L-Proline. L-Proline + NAD+ <=> (S)-1-Pyrroline-5-carboxylate + NADH + H+ (R01248, EC 1.5.1.2). Catalysed by pyrroline-5-carboxylate reductase: ASJ30_12510.
* Prephenate <=> 3-(4-Hydroxyphenyl)pyruvate. Prephenate + NAD+ <=> 3-(4-Hydroxyphenyl)pyruvate + CO2 + NADH + H+ (R01728, EC 1.3.1.12). Catalysed by prephenate dehydrogenase: ASJ30_07365.
* Phosphatidate <=> CDP-diacylglycerol. CTP + Phosphatidate <=> Diphosphate + CDP-diacylglycerol (R01799, EC 2.7.7.41). Catalysed by phosphatidate cytidylyltransferase: ASJ30_05090.
* L-Arogenate <=> L-Phenylalanine. L-Arogenate <=> L-Phenylalanine + H2O + CO2 (R00691, EC 4.2.1.51). Catalysed by prephenate dehydratase: ASJ30_00370.
* Sphingosine 1-phosphate <=> Ethanolamine phosphate. Sphingosine 1-phosphate <=> Ethanolamine phosphate + Hexadecenal (R06516, EC 4.1.2.27). Catalysed by sphinganine-1-phosphate aldolase: ASJ30_13685.
* Benzene <=> Phenol. Benzene + Oxygen + NADH + H+ <=> Phenol + NAD+ + H2O (R10042, EC 1.14.13.244). Catalysed by phenol/toluene 2-monooxygenase (NADH) P3/A3: ASJ30_00070; phenol/toluene 2-monooxygenase (NADH) P1/A1: ASJ30_00060; phenol/toluene 2-monooxygenase (NADH) P2/A2: ASJ30_00065; phenol/toluene 2-monooxygenase (NADH) P4/A4: ASJ30_00075; phenol/toluene 2-monooxygenase (NADH) P5/A5: ASJ30_00080.
* Phenol <=> Catechol. Phenol + Oxygen + NADH + H+ <=> Catechol + NAD+ + H2O (R10043, EC 1.14.13.244). Catalysed by phenol/toluene 2-monooxygenase (NADH) P3/A3: ASJ30_00070; phenol/toluene 2-monooxygenase (NADH) P1/A1: ASJ30_00060; phenol/toluene 2-monooxygenase (NADH) P2/A2: ASJ30_00065; phenol/toluene 2-monooxygenase (NADH) P4/A4: ASJ30_00075; phenol/toluene 2-monooxygenase (NADH) P5/A5: ASJ30_00080.
* UDP-N-acetyl-alpha-D-glucosamine <=> UDP-N-acetyl-D-mannosamine (R00420, EC 5.1.3.14). Catalysed by UDP-N-acetylglucosamine 2-epimerase (non-hydrolysing): ASJ30_01195.
* Hexadecanoic acid <=> Palmitoyl-CoA. ATP + Hexadecanoic acid + CoA <=> AMP + Palmitoyl-CoA + Diphosphate (R01280, EC 6.2.1.3). Catalysed by long-chain-fatty-acid---CoA ligase: ASJ30_02595, ASJ30_02625, ASJ30_04515, ASJ30_05485, ASJ30_06620, ASJ30_13670, ASJ30_15445.
* Ubiquinone + NADH + H+ => Ubiquinol + NAD+. Ubiquinone + NADH + H+ + 4 H+ <=> Ubiquinol + NAD+ + 4 H+ (R11945, EC 7.1.1.2). Catalysed by NADH-quinone oxidoreductase subunit A: ASJ30_02305, ASJ30_02430; NADH-quinone oxidoreductase subunit B: ASJ30_02310, ASJ30_02435; NADH-quinone oxidoreductase subunit C: ASJ30_02315, ASJ30_02440; NADH-quinone oxidoreductase subunit D: ASJ30_02320, ASJ30_12795; NADH-quinone oxidoreductase subunit E: ASJ30_02325; NADH-quinone oxidoreductase subunit F: ASJ30_02330; NADH-quinone oxidoreductase subunit G: ASJ30_02335; NADH-quinone oxidoreductase subunit H: ASJ30_02340, ASJ30_02450; NADH-quinone oxidoreductase subunit I: ASJ30_02345, ASJ30_02455; NADH-quinone oxidoreductase subunit J: ASJ30_02350, ASJ30_02460; NADH-quinone oxidoreductase subunit K: ASJ30_02355, ASJ30_02465; NADH-quinone oxidoreductase subunit L: ASJ30_02360, ASJ30_02470; NADH-quinone oxidoreductase subunit M: ASJ30_02365, ASJ30_02475; NADH-quinone oxidoreductase subunit N: ASJ30_02370, ASJ30_02480.
* D-Ribose 5-phosphate <=> 5-Phospho-alpha-D-ribose 1-diphosphate. ATP + D-Ribose 5-phosphate <=> AMP + 5-Phospho-alpha-D-ribose 1-diphosphate (R01049, EC 2.7.6.1). Catalysed by ribose-phosphate pyrophosphokinase: ASJ30_12290.
* D-Ribose 5-phosphate + D-Glyceraldehyde 3-phosphate + L-Glutamine <=> Pyridoxal phosphate. D-Ribose 5-phosphate + D-Glyceraldehyde 3-phosphate + L-Glutamine <=> Pyridoxal phosphate + L-Glutamate + 3 H2O + Orthophosphate (R10089, EC 4.3.3.6). Catalysed by pyridoxal 5'-phosphate synthase pdxS subunit: ASJ30_07260; pyridoxal 5'-phosphate synthase pdxT subunit: ASJ30_07265.
* 2-Oxoadipate <=> Glutaryl-CoA. 2-Oxoadipate + CoA + NAD+ <=> Glutaryl-CoA + CO2 + NADH + H+ (R01933, EC 1.2.1.-). Catalysed by dihydrolipoyl dehydrogenase: ASJ30_06425, ASJ30_10210.
* Malonyl-[acyl-carrier protein] + Hexadecanoyl-[acp] <=> 3-Oxostearoyl-[acp]. Hexadecanoyl-[acp] + Malonyl-[acyl-carrier protein] <=> 3-Oxostearoyl-[acp] + Acyl-carrier protein + CO2 (R07762, EC 2.3.1.179). Catalysed by 3-oxoacyl-[acyl-carrier-protein] synthase II: ASJ30_09330.
* 3-Oxostearoyl-[acp] <=> (3R)-3-Hydroxyoctadecanoyl-[acyl-carrier protein]. 3-Oxostearoyl-[acp] + NADPH + H+ <=> (3R)-3-Hydroxyoctadecanoyl-[acyl-carrier protein] + NADP+ (R07763, EC 1.1.1.100). Catalysed by 3-oxoacyl-[acyl-carrier protein] reductase: ASJ30_02585, fabG, ASJ30_09675, ASJ30_12720, ASJ30_14615.
* Retinol <=> Retinal. Retinol + NAD+ <=> Retinal + NADH + H+ (R02124, EC 1.1.1.1). Catalysed by alcohol dehydrogenase, propanol-preferring: ASJ30_00700.
* CoA <=> Acyl-carrier protein. CoA + Apo-[acyl-carrier protein] <=> Adenosine 3',5'-bisphosphate + Acyl-carrier protein (R01625, EC 2.7.8.7, 2.7.8.-). Catalysed by holo-[acyl-carrier protein] synthase: ASJ30_12075; 4'-phosphopantetheinyl transferase: ASJ30_03405, ASJ30_03780, ASJ30_10605.
* Acetoacetyl-CoA <=> Acetoacetate. Succinyl-CoA + Acetoacetate <=> Succinate + Acetoacetyl-CoA (R00410, EC 2.8.3.5). Catalysed by 3-oxoacid CoA-transferase subunit A: ASJ30_11225; 3-oxoacid CoA-transferase subunit B: ASJ30_11230.
* Acetoacetyl-CoA <=> (S)-3-Hydroxybutanoyl-CoA. (S)-3-Hydroxybutanoyl-CoA + NADP+ <=> Acetoacetyl-CoA + NADPH + H+ (R01976, EC 1.1.1.157). Catalysed by 3-hydroxybutyryl-CoA dehydrogenase: ASJ30_04315, ASJ30_11265.
* (S)-3-Hydroxybutanoyl-CoA <=> (R)-3-Hydroxybutanoyl-CoA (R03276, EC 5.1.2.3). Catalysed by 3-hydroxyacyl-CoA dehydrogenase / enoyl-CoA hydratase / 3-hydroxybutyryl-CoA epimerase: ASJ30_00315.
* Butanoyl-CoA <=> Crotonoyl-CoA. Butanoyl-CoA + NADP+ <=> Crotonoyl-CoA + NADPH + H+ (R09738, EC 1.3.1.86). Catalysed by crotonyl-CoA reductase: ASJ30_04335.
* 3-Oxopropanoate <=> beta-Alanine. beta-Alanine + 2-Oxoglutarate <=> 3-Oxopropanoate + L-Glutamate (R00908, EC 2.6.1.19, 2.6.1.55). Catalysed by 4-aminobutyrate aminotransferase: ASJ30_15230; taurine---2-oxoglutarate transaminase: ASJ30_14960.
* Propanoyl-CoA <=> 2-Methylacetoacetyl-CoA. Propanoyl-CoA + Acetyl-CoA <=> CoA + 2-Methylacetoacetyl-CoA (R00927, EC 2.3.1.16). Catalysed by acetyl-CoA acyltransferase: ASJ30_02615, ASJ30_06945, ASJ30_13460.
* Propanoyl-CoA <=> Enzyme N6-(S-propyldihydrolipoyl)lysine. Propanoyl-CoA + Enzyme N6-(dihydrolipoyl)lysine <=> CoA + Enzyme N6-(S-propyldihydrolipoyl)lysine (R10998, EC 2.3.1.168). Catalysed by 2-oxoisovalerate dehydrogenase E2 component (dihydrolipoyl transacylase): ASJ30_14035.
* L-Glutamate <=> L-Glutamine. L-Glutamine + H2O <=> L-Glutamate + Ammonia (R00256, EC 3.5.1.2, 6.3.5.5). Catalysed by glutaminase: ASJ30_15395; carbamoyl-phosphate synthase large subunit: carB; carbamoyl-phosphate synthase small subunit: ASJ30_08710; phosphoribosylformylglycinamidine synthase subunit PurQ / glutaminase: ASJ30_01105.
* L-Glutamate <=> D-Glutamate (R00260, EC 5.1.1.3). Catalysed by glutamate racemase: ASJ30_10720.
* 2-Oxoglutarate <=> L-Glutamate. 2 L-Glutamate + NADP+ <=> L-Glutamine + 2-Oxoglutarate + NADPH + H+ (R00114, EC 1.4.1.13). Catalysed by glutamate synthase (NADPH) large chain: ASJ30_08555; glutamate synthase (NADPH) small chain: gltD.
* L-Glutamate <=> (S)-1-Pyrroline-5-carboxylate. (S)-1-Pyrroline-5-carboxylate + NAD+ + 2 H2O <=> L-Glutamate + NADH + H+ (R00707, EC 1.2.1.88). Catalysed by RHH-type transcriptional regulator, proline utilization regulon repressor / proline dehydrogenase / delta 1-pyrroline-5-carboxylate dehydrogenase: ASJ30_04665.
* 2-Oxoglutarate <=> L-Glutamate. L-Glutamate + NAD+ + H2O <=> 2-Oxoglutarate + Ammonia + NADH + H+ (R00243, EC 1.4.1.2, 1.4.1.3). Catalysed by glutamate dehydrogenase (NAD(P)+): ASJ30_15265; glutamate dehydrogenase: ASJ30_11015.
* L-erythro-4-Hydroxyglutamate <=> L-1-Pyrroline-3-hydroxy-5-carboxylate. L-1-Pyrroline-3-hydroxy-5-carboxylate + NAD+ + 2 H2O <=> L-erythro-4-Hydroxyglutamate + NADH + H+ (R04444, EC 1.2.1.88). Catalysed by RHH-type transcriptional regulator, proline utilization regulon repressor / proline dehydrogenase / delta 1-pyrroline-5-carboxylate dehydrogenase: ASJ30_04665.
* L-erythro-4-Hydroxyglutamate <=> L-1-Pyrroline-3-hydroxy-5-carboxylate. L-1-Pyrroline-3-hydroxy-5-carboxylate + NADP+ + 2 H2O <=> L-erythro-4-Hydroxyglutamate + NADPH + H+ (R04445, EC 1.2.1.88). Catalysed by RHH-type transcriptional regulator, proline utilization regulon repressor / proline dehydrogenase / delta 1-pyrroline-5-carboxylate dehydrogenase: ASJ30_04665.
* L-erythro-4-Hydroxyglutamate <=> L-4-Hydroxyglutamate semialdehyde. L-erythro-4-Hydroxyglutamate + NADH + H+ <=> L-4-Hydroxyglutamate semialdehyde + NAD+ + H2O (R05051, EC 1.2.1.88). Catalysed by RHH-type transcriptional regulator, proline utilization regulon repressor / proline dehydrogenase / delta 1-pyrroline-5-carboxylate dehydrogenase: ASJ30_04665.
* Glyoxylate <=> Glycolate. Glycolate + Acceptor <=> Glyoxylate + Reduced acceptor (R00476, EC 1.1.99.14). Catalysed by glycolate dehydrogenase FAD-linked subunit: ASJ30_12550.
* Pyridoxine <=> Pyridoxine phosphate. ATP + Pyridoxine <=> ADP + Pyridoxine phosphate (R01909, EC 2.7.1.35). Catalysed by pyridoxine kinase: ASJ30_05530.
* Glycine <=> L-2-Amino-3-oxobutanoic acid. Acetyl-CoA + Glycine <=> CoA + L-2-Amino-3-oxobutanoic acid (R00371, EC 2.3.1.29). Catalysed by glycine C-acetyltransferase: ASJ30_07585.
* Glycine <=> L-Threonine. L-Threonine <=> Glycine + Acetaldehyde (R00751, EC 4.1.2.48). Catalysed by threonine aldolase: ASJ30_05170.
* L-Threonine <=> L-2-Amino-3-oxobutanoic acid. L-Threonine + NAD+ <=> L-2-Amino-3-oxobutanoic acid + NADH + H+ (R01465, EC 1.1.1.103). Catalysed by threonine 3-dehydrogenase: tdh (ASJ30_07590).
* L-Aspartate <=> D-Aspartate (R00491, EC 5.1.1.13). Catalysed by aspartate racemase: ASJ30_11980.
* (S)-Lactate <=> Acetate. (S)-Lactate + Oxygen <=> Acetate + CO2 + H2O (R00319, EC 1.13.12.4). Catalysed by lactate 2-monooxygenase: ASJ30_00660.
* Acetate <=> Acetyl adenylate. ATP + Acetate <=> Diphosphate + Acetyl adenylate (R00316, EC 6.2.1.1). Catalysed by acetyl-CoA synthetase: ASJ30_13110.
* Acetyl adenylate <=> Acetyl-CoA. Acetyl adenylate + CoA <=> AMP + Acetyl-CoA (R00236, EC 6.2.1.1). Catalysed by acetyl-CoA synthetase: ASJ30_13110.
* Acetaldehyde <=> Acetate. Acetaldehyde + NADP+ + H2O <=> Acetate + NADPH + H+ (R00711, EC 1.2.1.-). Catalysed by aldehyde dehydrogenase: ASJ30_14255.
* Acetyl phosphate <=> Acetate. Acetyl phosphate + H2O <=> Acetate + Orthophosphate (R00317, EC 3.6.1.7). Catalysed by acylphosphatase: ASJ30_04880.
* Pyruvate <=> Acetyl-CoA. Pyruvate + CoA + NAD+ <=> Acetyl-CoA + CO2 + NADH + H+ (R00209, EC 1.2.1.104). Catalysed by pyruvate dehydrogenase E1 component: ASJ30_09290; dihydrolipoyl dehydrogenase: ASJ30_06425, ASJ30_10210.
* Pyruvate <=> L-Cysteine. L-Cysteine + H2O <=> Hydrogen sulfide + Pyruvate + Ammonia (R00782, EC 4.4.1.13). Catalysed by cysteine-S-conjugate beta-lyase: ASJ30_07470.
* L-Cystine <=> Thiocysteine. L-Cystine + H2O <=> Pyruvate + Ammonia + Thiocysteine (R02408, EC 4.4.1.13). Catalysed by cysteine-S-conjugate beta-lyase: ASJ30_07470.
* D-Alanine <=> D-Alanyl-D-alanine. ATP + 2 D-Alanine <=> ADP + Orthophosphate + D-Alanyl-D-alanine (R01150, EC 6.3.2.4). Catalysed by D-alanine-D-alanine ligase: ASJ30_04810.
* Pyruvate <=> Mercaptopyruvate. Mercaptopyruvate + Thioredoxin <=> Hydrogen sulfide + Pyruvate + Thioredoxin disulfide (R03105, EC 2.8.1.2). Catalysed by thiosulfate/3-mercaptopyruvate sulfurtransferase: ASJ30_09470.
* Pyruvate <=> Acetate. Pyruvate + Ubiquinone + H2O <=> Acetate + Ubiquinol + CO2 (R03145, EC 1.2.5.1). Catalysed by pyruvate dehydrogenase (quinone): ASJ30_05225.
* L-Cysteine + [Enzyme]-cysteine <=> [Enzyme]-S-sulfanylcysteine. [Enzyme]-cysteine + L-Cysteine <=> [Enzyme]-S-sulfanylcysteine + L-Alanine (R07460, EC 2.8.1.7). Catalysed by cysteine desulfurase: ASJ30_04500, ASJ30_06535, ASJ30_07125.
* Taurine <=> Sulfoacetaldehyde. Taurine + 2-Oxoglutarate <=> Sulfoacetaldehyde + L-Glutamate (R01684, EC 2.6.1.55). Catalysed by taurine---2-oxoglutarate transaminase: ASJ30_14960.
* Phosphoenolpyruvate <=> Pyruvate. Nucleoside triphosphate + Pyruvate <=> NDP + Phosphoenolpyruvate (R02320, EC 2.7.1.40). Catalysed by pyruvate kinase: ASJ30_08545.
* Phosphoenolpyruvate <=> Enolpyruvoyl-2-diphospho-5'-guanosine. Phosphoenolpyruvate + GTP <=> Enolpyruvoyl-2-diphospho-5'-guanosine + Diphosphate (R12646, EC 2.7.7.105). Catalysed by 2-phospho-L-lactate/phosphoenolpyruvate guanylyltransferase: ASJ30_13415.
* Enolpyruvoyl-2-diphospho-5'-guanosine <=> Dehydro coenzyme F420-0. Enolpyruvoyl-2-diphospho-5'-guanosine + 7,8-Didemethyl-8-hydroxy-5-deazariboflavin <=> GMP + Dehydro coenzyme F420-0 (R12648, EC 2.7.8.28). Catalysed by LPPG:FO 2-phospho-L-lactate transferase: ASJ30_11180, ASJ30_13400.
* Oxaloacetate <=> L-Aspartate. L-Aspartate + H2O + Oxygen <=> Oxaloacetate + Ammonia + Hydrogen peroxide (R00357, EC 1.4.3.16). Catalysed by L-aspartate oxidase: ASJ30_12765.
* 2-Oxoglutarate <=> Succinyl-CoA. 2-Oxoglutarate + CoA + NAD+ <=> Succinyl-CoA + CO2 + NADH + H+ (R08549, EC 1.2.1.105). Catalysed by dihydrolipoyl dehydrogenase: ASJ30_06425, ASJ30_10210; multifunctional 2-oxoglutarate metabolism enzyme: kgd.
* D-Glutamate <=> D-Glutamine. D-Glutamine + H2O <=> D-Glutamate + Ammonia (R01579, EC 3.5.1.2). Catalysed by glutaminase: ASJ30_15395; phosphoribosylformylglycinamidine synthase subunit PurQ / glutaminase: ASJ30_01105.
* 2-Hydroxy-2,4-pentadienoate <=> 2-Hydroxy-6-oxoocta-2,4,7-trienoate. 2-Hydroxy-6-oxoocta-2,4,7-trienoate + H2O <=> 2-Hydroxy-2,4-pentadienoate + Acrylic acid (R05362, EC 3.7.1.9). Catalysed by 2-hydroxymuconate-semialdehyde hydrolase: ASJ30_00170.
* 2-Hydroxy-6-oxoocta-2,4,7-trienoate <=> 3-Vinylcatechol. 3-Vinylcatechol + Oxygen <=> 2-Hydroxy-6-oxoocta-2,4,7-trienoate (R05404, EC 1.13.11.2). Catalysed by catechol 2,3-dioxygenase: ASJ30_00040, ASJ30_03820, ASJ30_03825.
* 2-Methylpropanoyl-CoA <=> 2-Methylprop-2-enoyl-CoA. 2-Methylpropanoyl-CoA + Acceptor <=> 2-Methylprop-2-enoyl-CoA + Reduced acceptor (R02661, EC 1.3.8.5, 1.3.8.7). Catalysed by acyl-CoA dehydrogenase: ASJ30_02545, ASJ30_02600, ASJ30_13660, ASJ30_13765; short-chain 2-methylacyl-CoA dehydrogenase: ASJ30_11400.
* 2-Methylprop-2-enoyl-CoA <=> (S)-3-Hydroxyisobutyryl-CoA. 2-Methylprop-2-enoyl-CoA + H2O <=> (S)-3-Hydroxyisobutyryl-CoA (R04224, EC 4.2.1.17). Catalysed by enoyl-CoA hydratase: ASJ30_04425, ASJ30_13260; 3-hydroxyacyl-CoA dehydrogenase / enoyl-CoA hydratase / 3-hydroxybutyryl-CoA epimerase: ASJ30_00315.
* (S)-Methylmalonate semialdehyde <=> Propanoyl-CoA. (S)-Methylmalonate semialdehyde + CoA + NAD+ <=> Propanoyl-CoA + CO2 + NADH + H+ (R00935, EC 1.2.1.27). Catalysed by malonate-semialdehyde dehydrogenase (acetylating) / methylmalonate-semialdehyde dehydrogenase: ASJ30_16040.
* 2-Methylpropanoyl-CoA <=> [Dihydrolipoyllysine-residue (2-methylpropanoyl)transferase] S-(2-methylpropanoyl)dihydrolipoyllysine. 2-Methylpropanoyl-CoA + Enzyme N6-(dihydrolipoyl)lysine <=> CoA + [Dihydrolipoyllysine-residue (2-methylpropanoyl)transferase] S-(2-methylpropanoyl)dihydrolipoyllysine (R02662, EC 2.3.1.168). Catalysed by 2-oxoisovalerate dehydrogenase E2 component (dihydrolipoyl transacylase): ASJ30_14035.
* D-Phenylalanine <=> Phenylpyruvate. D-Phenylalanine + H2O + Quinone <=> Phenylpyruvate + Ammonia + Hydroquinone (R01374, EC 1.4.5.1). Catalysed by D-amino-acid dehydrogenase: ASJ30_01250.
* Phenylpyruvate <=> 2-Hydroxyphenylacetate. Phenylpyruvate + Oxygen <=> 2-Hydroxyphenylacetate + CO2 (R01372, EC 1.13.11.27). Catalysed by 4-hydroxyphenylpyruvate dioxygenase: ASJ30_10800.
* 2-Phenylacetamide <=> Phenylacetic acid. 2-Phenylacetamide + H2O <=> Phenylacetic acid + Ammonia (R02540, EC 3.5.1.4). Catalysed by amidase: ASJ30_10995, ASJ30_13935.
* L-Phenylalanine <=> L-Tyrosine. Tetrahydrobiopterin + L-Phenylalanine + Oxygen <=> Dihydrobiopterin + L-Tyrosine + H2O (R01795, EC 1.14.16.1). Catalysed by phenylalanine-4-hydroxylase: ASJ30_13105.
* Itaconate <=> Itaconyl-CoA. ATP + Itaconate + CoA <=> ADP + Orthophosphate + Itaconyl-CoA (R02404, EC 6.2.1.5). Catalysed by succinyl-CoA synthetase alpha subunit: ASJ30_11770; succinyl-CoA synthetase beta subunit: ASJ30_11775.
* 2-Deoxy-5-keto-D-gluconic acid 6-phosphate <=> 2-Deoxy-5-keto-D-gluconic acid. 2-Deoxy-5-keto-D-gluconic acid + ATP <=> 2-Deoxy-5-keto-D-gluconic acid 6-phosphate + ADP (R05661, EC 2.7.1.92). Catalysed by 5-dehydro-2-deoxygluconokinase: ASJ30_16080.
* D-Fructose 6-phosphate <=> D-Fructose 1,6-bisphosphate. Diphosphate + D-Fructose 6-phosphate <=> Orthophosphate + D-Fructose 1,6-bisphosphate (R00764, EC 2.7.1.90). Catalysed by diphosphate-dependent phosphofructokinase: ASJ30_13265.
* GTP <=> Guanosine 3'-diphosphate 5'-triphosphate. ATP + GTP <=> AMP + Guanosine 3'-diphosphate 5'-triphosphate (R00429, EC 2.7.6.5). Catalysed by GTP diphosphokinase / guanosine-3',5'-bis(diphosphate) 3'-diphosphatase: ASJ30_07310; GTP pyrophosphokinase: ASJ30_15430.
* Guanosine 3'-diphosphate 5'-triphosphate <=> Guanosine 3',5'-bis(diphosphate). Guanosine 3'-diphosphate 5'-triphosphate + H2O <=> Guanosine 3',5'-bis(diphosphate) + Orthophosphate (R03409, EC 3.6.1.11, 3.6.1.40). Catalysed by exopolyphosphatase / guanosine-5'-triphosphate,3'-diphosphate pyrophosphatase: ASJ30_12205, ASJ30_12540.
* Guanosine 3',5'-bis(diphosphate) <=> GDP. Guanosine 3',5'-bis(diphosphate) + H2O <=> GDP + Diphosphate (R00336, EC 3.1.7.2). Catalysed by GTP diphosphokinase / guanosine-3',5'-bis(diphosphate) 3'-diphosphatase: ASJ30_07310.
* GDP <=> GTP. GTP + Pyruvate <=> GDP + Phosphoenolpyruvate (R00430, EC 2.7.1.40). Catalysed by pyruvate kinase: ASJ30_08545.
* GTP <=> 3',5'-Cyclic GMP. GTP <=> 3',5'-Cyclic GMP + Diphosphate (R00434, EC 4.6.1.1). Catalysed by adenylate cyclase: ASJ30_11310.
* Guanine <=> GMP. GMP + Diphosphate <=> Guanine + 5-Phospho-alpha-D-ribose 1-diphosphate (R01229, EC 2.4.2.8). Catalysed by hypoxanthine phosphoribosyltransferase: ASJ30_12840.
* Xanthine <=> Xanthosine 5'-phosphate. Xanthosine 5'-phosphate + Diphosphate <=> Xanthine + 5-Phospho-alpha-D-ribose 1-diphosphate (R02142, EC 2.4.2.8). Catalysed by hypoxanthine phosphoribosyltransferase: ASJ30_12840.
